Pathway: Nucleotide metabolism - Streptomyces drozdowiczii
KEGG pathway sdrz01232
Organism: Streptomyces drozdowiczii (Prokaryotes > Bacteria > Actinomycetota > Streptomyces)
Derived from the reference map by orthology, which does not show that the pathway is active here.
Class: Pathway map

[Deoxyribonucleotide biosynthesis, ADP/GDP/CDP/UDP => dATP/dGTP/dCTP/dUTP (module M00053, complete in this genome)]
(1) ADP => dADP. dADP + Thioredoxin disulfide + H2O <=> Thioredoxin + ADP (R02017, EC 1.17.4.1). Catalysed by ribonucleoside-diphosphate reductase alpha chain: NEH16_07445; ribonucleoside-diphosphate reductase beta chain: NEH16_10275.
(2) dADP <=> dATP. ATP + dADP <=> ADP + dATP (R01137, EC 2.7.4.6). Catalysed by nucleoside-diphosphate kinase: ndk (NEH16_21400).
(3) New starting compound: GDP => dGDP. dGDP + Thioredoxin disulfide + H2O <=> GDP + Thioredoxin (R02019, EC 1.17.4.1). Catalysed by ribonucleoside-diphosphate reductase alpha chain: NEH16_07445; ribonucleoside-diphosphate reductase beta chain: NEH16_10275.
(4) dGDP <=> dGTP. ATP + dGDP <=> ADP + dGTP (R01857, EC 2.7.4.6). Catalysed by nucleoside-diphosphate kinase: ndk.
(5) New starting compound: CDP => dCDP. dCDP + Thioredoxin disulfide + H2O <=> Thioredoxin + CDP (R02024, EC 1.17.4.1). Catalysed by ribonucleoside-diphosphate reductase alpha chain: NEH16_07445; ribonucleoside-diphosphate reductase beta chain: NEH16_10275.
(6) dCDP <=> dCTP. ATP + dCDP <=> ADP + dCTP (R02326, EC 2.7.4.6). Catalysed by nucleoside-diphosphate kinase: ndk.
(7) New starting compound: UDP <=> dUDP. dUDP + Thioredoxin disulfide + H2O <=> Thioredoxin + UDP (R02018, EC 1.17.4.1). Catalysed by ribonucleoside-diphosphate reductase alpha chain: NEH16_07445; ribonucleoside-diphosphate reductase beta chain: NEH16_10275.
(8) dUDP <=> dUTP. ATP + dUDP <=> ADP + dUTP (R02331, EC 2.7.4.6). Catalysed by nucleoside-diphosphate kinase: ndk.

[Pyrimidine deoxyribonucleotide biosynthesis, UDP => dTTP (module M00938, complete in this genome)]
(1) UDP <=> dUDP. Reaction R02018 (NEH16_07445, NEH16_10275), as in step 7 of module M00053.
(2) dUDP <=> dUTP. Reaction R02331 (ndk), as in step 8 of module M00053.
(3) dUTP => dUMP. dUTP + H2O <=> dUMP + Diphosphate (R02100, EC 3.6.1.23). Catalysed by dUTP diphosphatase: dut (NEH16_07180).
(4) dUMP => dTMP. 5,10-Methylenetetrahydrofolate + dUMP + NADPH + H+ <=> Tetrahydrofolate + dTMP + NADP+ (R06613, EC 2.1.1.148). Catalysed by thymidylate synthase (FAD): thyX (NEH16_08050).
(5) dTMP => dTDP. ATP + dTMP <=> ADP + dTDP (R02094, EC 2.7.4.9). Catalysed by dTMP kinase: tmk (NEH16_17245).
(6) dTDP <=> dTTP. ATP + dTDP <=> ADP + dTTP (R02093, EC 2.7.4.6). Catalysed by nucleoside-diphosphate kinase: ndk.

[Pyrimidine ribonucleotide biosynthesis, UMP => UDP/UTP,CDP/CTP (module M00052, complete in this genome)]
(1) UMP <=> UDP. ATP + UMP <=> ADP + UDP (R00158, EC 2.7.4.22). Catalysed by uridylate kinase: pyrH (NEH16_08400).
(2) UDP <=> UTP. ATP + UDP <=> ADP + UTP (R00156, EC 2.7.4.6). Catalysed by nucleoside-diphosphate kinase: ndk.
(3) UTP => CTP. ATP + UTP + Ammonia <=> ADP + Orthophosphate + CTP (R00571, EC 6.3.4.2). Catalysed by CTP synthase: NEH16_25220. Alternatively: ATP + UTP + L-Glutamine + H2O <=> ADP + Orthophosphate + CTP + L-Glutamate (R00573, EC 6.3.4.2). Catalysed by CTP synthase: NEH16_25220.
(4) CTP <=> CDP. ATP + CDP <=> ADP + CTP (R00570, EC 2.7.4.6). Catalysed by nucleoside-diphosphate kinase: ndk.

[Adenine ribonucleotide degradation, AMP => Urate (module M00958, complete in this genome)]
(1) AMP => IMP. Reaction R00181. No gene is listed for this step.
(2) IMP => Inosine. IMP + H2O <=> Inosine + Orthophosphate (R01126, EC 3.1.3.5). Catalysed by 5'-nucleotidase: NEH16_14655; 5'-nucleotidase: NEH16_20460.
(3) From the substrate of step 1: AMP => Adenosine. AMP + H2O <=> Adenosine + Orthophosphate (R00183, EC 3.1.3.5). Catalysed by 5'-nucleotidase: NEH16_14655; 5'-nucleotidase: NEH16_20460.
(4) Adenosine => Inosine. Adenosine + H2O <=> Inosine + Ammonia (R01560, EC 3.5.4.4). Catalysed by adenosine deaminase: NEH16_08905, NEH16_11770; purine-nucleoside/S-methyl-5'-thioadenosine phosphorylase / adenosine deaminase: pgeF (NEH16_23725).
(5) Inosine <=> Hypoxanthine. Inosine + Orthophosphate <=> Hypoxanthine + alpha-D-Ribose 1-phosphate (R01863, EC 2.4.2.1). Catalysed by purine-nucleoside phosphorylase: NEH16_11695; purine-nucleoside/S-methyl-5'-thioadenosine phosphorylase / adenosine deaminase: pgeF.
(6) Hypoxanthine => Xanthine. Hypoxanthine + NAD+ + H2O <=> Xanthine + NADH + H+ (R01768, EC 1.17.1.4). Catalysed by xanthine dehydrogenase YagR molybdenum-binding subunit: NEH16_01655, NEH16_29310; xanthine dehydrogenase YagS FAD-binding subunit: NEH16_01660, NEH16_29305; xanthine dehydrogenase YagT iron-sulfur-binding subunit: NEH16_01665, NEH16_29300.
(7) Xanthine => Urate. Xanthine + NAD+ + H2O <=> Urate + NADH + H+ (R02103, EC 1.17.1.4). Catalysed by xanthine dehydrogenase YagR molybdenum-binding subunit: NEH16_01655, NEH16_29310; xanthine dehydrogenase YagS FAD-binding subunit: NEH16_01660, NEH16_29305; xanthine dehydrogenase YagT iron-sulfur-binding subunit: NEH16_01665, NEH16_29300.

[Adenine ribonucleotide biosynthesis, IMP => ADP,ATP (module M00049, complete in this genome)]
(1) IMP => N6-(1,2-Dicarboxyethyl)-AMP. GTP + IMP + L-Aspartate <=> GDP + Orthophosphate + N6-(1,2-Dicarboxyethyl)-AMP (R01135, EC 6.3.4.4). Catalysed by adenylosuccinate synthase: NEH16_16920.
(2) N6-(1,2-Dicarboxyethyl)-AMP => AMP. N6-(1,2-Dicarboxyethyl)-AMP <=> Fumarate + AMP (R01083, EC 4.3.2.2). Catalysed by adenylosuccinate lyase: purB (NEH16_27650).
(3) AMP <=> ADP. ATP + AMP <=> 2 ADP (R00127, EC 2.7.4.3). Catalysed by adenylate kinase: NEH16_12585.
(4) ADP <=> ATP. ATP + NDP <=> ADP + Nucleoside triphosphate (R00331, EC 2.7.4.6). Catalysed by nucleoside-diphosphate kinase: ndk.

[Guanine ribonucleotide biosynthesis, IMP => GDP,GTP (module M00050, partly present)]
(1) IMP => Xanthosine 5'-phosphate. IMP + NAD+ + H2O <=> Xanthosine 5'-phosphate + NADH + H+ (R01130, EC 1.1.1.205). Catalysed by IMP dehydrogenase: NEH16_12275, guaB (NEH16_12280).
(2) Xanthosine 5'-phosphate => GMP. ATP + Xanthosine 5'-phosphate + Ammonia <=> AMP + Diphosphate + GMP (R01230, EC 6.3.5.2). Catalysed by GMP synthase (glutamine-hydrolysing): guaA (NEH16_12220). Alternatively: ATP + Xanthosine 5'-phosphate + L-Glutamine + H2O <=> AMP + Diphosphate + GMP + L-Glutamate (R01231, EC 6.3.5.2). Catalysed by GMP synthase (glutamine-hydrolysing): guaA.
(3) GMP <=> GDP. Reaction R00332. No gene is listed for this step.
(4) GDP <=> GTP. ATP + GDP <=> ADP + GTP (R00330, EC 2.7.4.6). Catalysed by nucleoside-diphosphate kinase: ndk.

[Guanine ribonucleotide degradation, GMP => Urate (module M00959, partly present)]
(1) GMP => Guanosine. GMP + H2O <=> Guanosine + Orthophosphate (R01227, EC 3.1.3.5). Catalysed by 5'-nucleotidase: NEH16_14655; 5'-nucleotidase: NEH16_20460.
(2) Guanosine <=> Guanine. Guanosine + Orthophosphate <=> Guanine + alpha-D-Ribose 1-phosphate (R02147, EC 2.4.2.1). Catalysed by purine-nucleoside phosphorylase: NEH16_11695; purine-nucleoside/S-methyl-5'-thioadenosine phosphorylase / adenosine deaminase: pgeF.
(3) Guanine => Xanthine. Reaction R01676. No gene is listed for this step.
(4) Xanthine => Urate. Reaction R02103 (NEH16_01655, NEH16_29310, NEH16_01660, NEH16_29305, NEH16_01665, NEH16_29300), as in step 7 of module M00958.

[Further reactions]
* Adenine <=> AMP. AMP + Diphosphate <=> Adenine + 5-Phospho-alpha-D-ribose 1-diphosphate (R00190, EC 2.4.2.7). Catalysed by adenine phosphoribosyltransferase: NEH16_26565.
* Adenine => Hypoxanthine. Adenine + H2O <=> Hypoxanthine + Ammonia (R01244, EC 3.5.4.2). Catalysed by adenine deaminase: NEH16_21730.
* Hypoxanthine => IMP. IMP + Diphosphate <=> Hypoxanthine + 5-Phospho-alpha-D-ribose 1-diphosphate (R01132, EC 2.4.2.8). Catalysed by hypoxanthine phosphoribosyltransferase: hpt (NEH16_17525).
* GMP => IMP. IMP + Ammonia + NADP+ <=> GMP + NADPH + H+ (R01134, EC 1.7.1.7). Catalysed by GMP reductase: NEH16_26795.
* dGTP => Deoxyguanosine. dGTP + H2O <=> Deoxyguanosine + Triphosphate (R01856, EC 3.1.5.1). Catalysed by dGTPase: NEH16_21940.
* dGMP => Deoxyguanosine. dGMP + H2O <=> Deoxyguanosine + Orthophosphate (R01968, EC 3.1.3.5). Catalysed by 5'-nucleotidase: NEH16_14655; 5'-nucleotidase: NEH16_20460.
* Deoxyguanosine <=> Guanine. Deoxyguanosine + Orthophosphate <=> Guanine + 2-Deoxy-D-ribose 1-phosphate (R01969, EC 2.4.2.1). Catalysed by purine-nucleoside phosphorylase: NEH16_11695.
* Guanine => GMP. GMP + Diphosphate <=> Guanine + 5-Phospho-alpha-D-ribose 1-diphosphate (R01229, EC 2.4.2.8). Catalysed by hypoxanthine phosphoribosyltransferase: hpt.
* Cytosine => Uracil. Cytosine + H2O <=> Uracil + Ammonia (R00974, EC 3.5.4.1). Catalysed by cytosine/creatinine deaminase: NEH16_12925.
* Uracil => UMP. UMP + Diphosphate <=> Uracil + 5-Phospho-alpha-D-ribose 1-diphosphate (R00966, EC 2.4.2.9). Catalysed by uracil phosphoribosyltransferase: upp (NEH16_15280).
* UMP => Uridine. UMP + H2O <=> Uridine + Orthophosphate (R00963, EC 3.1.3.5). Catalysed by 5'-nucleotidase: NEH16_14655; 5'-nucleotidase: NEH16_20460.
* Uridine => UMP. ATP + Uridine <=> ADP + UMP (R00964, EC 2.7.1.48). Catalysed by uridine kinase: NEH16_11730.
* Uridine => UMP. GTP + Uridine <=> GDP + UMP (R00968, EC 2.7.1.48). Catalysed by uridine kinase: NEH16_11730.
* CMP => Cytidine. CMP + H2O <=> Cytidine + Orthophosphate (R00511, EC 3.1.3.5). Catalysed by 5'-nucleotidase: NEH16_14655; 5'-nucleotidase: NEH16_20460.
* Cytidine => CMP. ATP + Cytidine <=> ADP + CMP (R00513, EC 2.7.1.48). Catalysed by uridine kinase: NEH16_11730.
* CMP <=> CDP. ATP + CMP <=> ADP + CDP (R00512, EC 2.7.4.25). Catalysed by CMP/dCMP kinase: cmk (NEH16_25300).
* Cytidine => CMP. GTP + Cytidine <=> GDP + CMP (R00517, EC 2.7.1.48). Catalysed by uridine kinase: NEH16_11730.
* Cytidine => Uridine. Cytidine + H2O <=> Uridine + Ammonia (R01878, EC 3.5.4.5). Catalysed by cytidine deaminase: NEH16_11850.
* dUMP => dUDP. ATP + dUMP <=> ADP + dUDP (R02098, EC 2.7.4.9). Catalysed by dTMP kinase: tmk.
* dUMP => Deoxyuridine. dUMP + H2O <=> Deoxyuridine + Orthophosphate (R02102, EC 3.1.3.5). Catalysed by 5'-nucleotidase: NEH16_14655; 5'-nucleotidase: NEH16_20460.
* Deoxyuridine => dUMP. ATP + Deoxyuridine <=> ADP + dUMP (R02099, EC 2.7.1.21). Catalysed by thymidine kinase: NEH16_07265.
* dCMP => Deoxycytidine. dCMP + H2O <=> Deoxycytidine + Orthophosphate (R01664, EC 3.1.3.5). Catalysed by 5'-nucleotidase: NEH16_14655; 5'-nucleotidase: NEH16_20460.
* dCMP <=> dCDP. ATP + dCMP <=> ADP + dCDP (R01665, EC 2.7.4.25). Catalysed by CMP/dCMP kinase: cmk.
* Deoxycytidine => Deoxyuridine. Deoxycytidine + H2O <=> Deoxyuridine + Ammonia (R02485, EC 3.5.4.5). Catalysed by cytidine deaminase: NEH16_11850.
* dCTP => dUTP. dCTP + H2O <=> dUTP + Ammonia (R02325, EC 3.5.4.13). Catalysed by dCTP deaminase: dcd (NEH16_16740).
* dTMP => Thymidine. dTMP + H2O <=> Thymidine + Orthophosphate (R01569, EC 3.1.3.5). Catalysed by 5'-nucleotidase: NEH16_14655; 5'-nucleotidase: NEH16_20460.
* Thymidine => dTMP. ATP + Thymidine <=> ADP + dTMP (R01567, EC 2.7.1.21). Catalysed by thymidine kinase: NEH16_07265.
* Thymidine <=> Thymine. Thymidine + Orthophosphate <=> Thymine + 2-Deoxy-D-ribose 1-phosphate (R01570, EC 2.4.2.4). Catalysed by thymidine phosphorylase: NEH16_11845.
* dTTP => dTMP. dTTP + H2O <=> dTMP + Diphosphate (R11323, EC 3.6.1.-). Catalysed by nucleoside triphosphate pyrophosphatase: NEH16_11660.
* Adenosine <=> AMP. ATP + Adenosine <=> ADP + AMP (R00185, EC 2.7.1.20). Catalysed by adenosine kinase: NEH16_23360, NEH16_32425.
* Adenosine <=> Adenine. Adenosine + Orthophosphate <=> Adenine + alpha-D-Ribose 1-phosphate (R01561, EC 2.4.2.1). Catalysed by purine-nucleoside phosphorylase: NEH16_11695; purine-nucleoside/S-methyl-5'-thioadenosine phosphorylase / adenosine deaminase: pgeF.
* Xanthine => Xanthosine 5'-phosphate. Xanthosine 5'-phosphate + Diphosphate <=> Xanthine + 5-Phospho-alpha-D-ribose 1-diphosphate (R02142, EC 2.4.2.8). Catalysed by hypoxanthine phosphoribosyltransferase: hpt.
* Xanthosine 5'-phosphate => Xanthosine. Xanthosine 5'-phosphate + H2O <=> Xanthosine + Orthophosphate (R02719, EC 3.1.3.5). Catalysed by 5'-nucleotidase: NEH16_14655; 5'-nucleotidase: NEH16_20460.
* Xanthosine <=> Xanthine. Xanthosine + Orthophosphate <=> Xanthine + alpha-D-Ribose 1-phosphate (R02297, EC 2.4.2.1). Catalysed by purine-nucleoside phosphorylase: NEH16_11695.
* UTP => UMP. UTP + H2O <=> UMP + Diphosphate (R00662, EC 3.6.1.-). Catalysed by nucleoside triphosphate pyrophosphatase: NEH16_11660.
* CTP => CMP. CTP + H2O <=> CMP + Diphosphate (R00515, EC 3.6.1.-). Catalysed by nucleoside triphosphate pyrophosphatase: NEH16_11660.
* XTP => Xanthosine 5'-phosphate. XTP + H2O <=> Xanthosine 5'-phosphate + Diphosphate (R02720, EC 3.6.1.66). Catalysed by XTP/dITP diphosphohydrolase: rdgB (NEH16_20090).
* dIDP <=> dITP. ATP + dIDP <=> ADP + dITP (R03530, EC 2.7.4.6). Catalysed by nucleoside-diphosphate kinase: ndk.
* dITP => 2'-Deoxyinosine 5'-phosphate. dITP + H2O <=> 2'-Deoxyinosine 5'-phosphate + Diphosphate (R03531, EC 3.6.1.66). Catalysed by XTP/dITP diphosphohydrolase: rdgB.
* 2'-Deoxyinosine 5'-phosphate => Deoxyinosine. 2'-Deoxyinosine 5'-phosphate + H2O <=> Deoxyinosine + Orthophosphate (R12958, EC 3.1.3.5). Catalysed by 5'-nucleotidase: NEH16_14655; 5'-nucleotidase: NEH16_20460.
* Deoxyinosine <=> Hypoxanthine. Deoxyinosine + Orthophosphate <=> Hypoxanthine + 2-Deoxy-D-ribose 1-phosphate (R02748, EC 2.4.2.1). Catalysed by purine-nucleoside phosphorylase: NEH16_11695.
* IDP <=> ITP. ATP + IDP <=> ADP + ITP (R00722, EC 2.7.4.6). Catalysed by nucleoside-diphosphate kinase: ndk.
* dAMP <=> dADP. ATP + dAMP <=> ADP + dADP (R01547, EC 2.7.4.3). Catalysed by adenylate kinase: NEH16_12585.
* dAMP => Deoxyadenosine. dAMP + H2O <=> Deoxyadenosine + Orthophosphate (R02088, EC 3.1.3.5). Catalysed by 5'-nucleotidase: NEH16_14655; 5'-nucleotidase: NEH16_20460.
* Deoxyadenosine => Deoxyinosine. Deoxyadenosine + H2O <=> Deoxyinosine + Ammonia (R02556, EC 3.5.4.4). Catalysed by adenosine deaminase: NEH16_08905, NEH16_11770.
* Deoxyadenosine <=> Adenine. Deoxyadenosine + Orthophosphate <=> Adenine + 2-Deoxy-D-ribose 1-phosphate (R02557, EC 2.4.2.1). Catalysed by purine-nucleoside phosphorylase: NEH16_11695.

[Modules complete in this genome]
* Adenine ribonucleotide biosynthesis, IMP => ADP,ATP (M00049)
* Pyrimidine ribonucleotide biosynthesis, UMP => UDP/UTP,CDP/CTP (M00052)
* Deoxyribonucleotide biosynthesis, ADP/GDP/CDP/UDP => dATP/dGTP/dCTP/dUTP (M00053)
* Pyrimidine deoxyribonucleotide biosynthesis, UDP => dTTP (M00938)
* Adenine ribonucleotide degradation, AMP => Urate (M00958)
